Path2Models BMID000000140920: Fatty acid degradation
Organism: Rahnella aquatilis (strain ATCC 33071 / DSM 4594 / JCM 1683 / NBRC 105701 / NCIMB 13365 / CIP 78.65)
26 reactions and 11 genes.
The model assigns no subsystems; reactions are grouped by the KEGG pathway of their KEGG reaction, so a group may be only a fragment of its pathway. Arrows are two-way because the pipeline did not curate directions.

reaction | equation | compartment | EC | gene rule | PMID
Palmitoyl-CoA:oxygen 2-oxidoreductase | H(+) + palmitoyl-CoA + FAD <=> H(+) + FADH2 + (E)-hexadec-2-enoyl-CoA | intracellular | 1.3.3.6, 1.3.8.7, 1.3.8.8, 1.3.8.9, 1.3.99.-, 1.3.99.13, 1.3.99.3 | Rahaq2_1025 | -
(S)-3-Hydroxyhexadecanoyl-CoA hydro-lyase | H2O + (E)-hexadec-2-enoyl-CoA <=> (S)-3-hydroxypalmitoyl-CoA | intracellular | 4.2.1.17, 4.2.1.74 | Rahaq2_1281 or Rahaq2_2102 or Rahaq2_4267 | -
(S)-3-Hydroxyhexadecanoyl-CoA:NAD+ oxidoreductase | H(+) + NADH(2-) + 3-oxopalmitoyl-CoA(4-) <=> NAD(+) + (S)-3-hydroxypalmitoyl-CoA | intracellular | 1.1.1.211, 1.1.1.35 | Rahaq2_1281 or Rahaq2_4267 | -
(S)-3-Hydroxybutanoyl-CoA:NAD+ oxidoreductase | H(+) + NADH(2-) + acetoacetyl-CoA(4-) <=> (S)-3-hydroxybutanoyl-CoA(4-) + NAD(+) | intracellular | 1.1.1.157, 1.1.1.211, 1.1.1.35 | Rahaq2_1281 or Rahaq2_4267 or Rahaq2_2101 | -
(S)-3-Hydroxybutanoyl-CoA hydro-lyase | H2O + crotonoyl-CoA(4-) <=> (S)-3-hydroxybutanoyl-CoA(4-) | intracellular | 4.2.1.-, 4.2.1.116, 4.2.1.17, 4.2.1.55 | Rahaq2_1281 or Rahaq2_2102 or Rahaq2_4267 | -
(S)-3-Hydroxybutanoyl-CoA 3-epimerase | (R)-3-hydroxybutanoyl-CoA(4-) <=> (S)-3-hydroxybutanoyl-CoA(4-) | intracellular | 5.1.2.3 | Rahaq2_1281 or Rahaq2_4267 | -
(S)-hydroxyhexanoyl-CoA:NAD+ oxidoreductase | H(+) + NADH(2-) + 3-oxohexanoyl-CoA <=> (S)-3-hydroxyhexanoyl-CoA + NAD(+) | intracellular | 1.1.1.211, 1.1.1.35 | Rahaq2_1281 or Rahaq2_4267 | -
(S)-Hydroxyhexanoyl-CoA hydro-lyase | H2O + trans-hex-2-enoyl-CoA <=> (S)-3-hydroxyhexanoyl-CoA | intracellular | 4.2.1.-, 4.2.1.17, 4.2.1.74 | Rahaq2_1281 or Rahaq2_2102 or Rahaq2_4267 | -
(S)-hydroxyoctanoyl-CoA:NAD+ oxidoreductase | H(+) + NADH(2-) + 3-oxooctanoyl-CoA <=> (S)-3-hydroxyoctanoyl-CoA + NAD(+) | intracellular | 1.1.1.211, 1.1.1.35 | Rahaq2_1281 or Rahaq2_4267 | -
(S)-Hydroxyoctanoyl-CoA hydro-lyase | H2O + trans-oct-2-enoyl-CoA <=> (S)-3-hydroxyoctanoyl-CoA | intracellular | 4.2.1.17, 4.2.1.74 | Rahaq2_1281 or Rahaq2_2102 or Rahaq2_4267 | -
(S)-hydroxydecanoyl-CoA:NAD+ oxidoreductase | H(+) + NADH(2-) + 3-oxodecanoyl-CoA <=> (S)-3-hydroxydecanoyl-CoA + NAD(+) | intracellular | 1.1.1.211, 1.1.1.35 | Rahaq2_1281 or Rahaq2_4267 | -
(S)-Hydroxydecanoyl-CoA hydro-lyase | H2O + trans-dec-2-enoyl-CoA <=> (S)-3-hydroxydecanoyl-CoA | intracellular | 4.2.1.17, 4.2.1.74 | Rahaq2_1281 or Rahaq2_2102 or Rahaq2_4267 | -
(S)-3-hydroxydodecanoyl-CoA:NAD+ oxidoreductase | H(+) + NADH(2-) + 3-oxolauroyl-CoA <=> (S)-3-hydroxylauroyl-CoA + NAD(+) | intracellular | 1.1.1.211, 1.1.1.35 | Rahaq2_1281 or Rahaq2_4267 | -
(S)-3-Hydroxydodecanoyl-CoA hydro-lyase | H2O + trans-dodec-2-enoyl-CoA(4-) <=> (S)-3-hydroxylauroyl-CoA | intracellular | 4.2.1.17, 4.2.1.74 | Rahaq2_1281 or Rahaq2_2102 or Rahaq2_4267 | -
primary_alcohol:NAD+ oxidoreductase | H(+) + NADH(2-) + aldehyde <=> NAD(+) + a primary alcohol | intracellular | 1.1.1.1, 1.1.1.71 | Rahaq2_1468 or Rahaq2_2033 or Rahaq2_2894 | -
(S)-3-Hydroxytetradecanoyl-CoA:NAD+ oxidoreductase | H(+) + NADH(2-) + 3-oxotetradecanoyl-CoA <=> (S)-3-hydroxytetradecanoyl-CoA + NAD(+) | intracellular | 1.1.1.211, 1.1.1.35 | Rahaq2_1281 or Rahaq2_4267 | -
(S)-3-Hydroxytetradecanoyl-CoA hydro-lyase | H2O + trans-tetradec-2-enoyl-CoA <=> (S)-3-hydroxytetradecanoyl-CoA | intracellular | 4.2.1.17, 4.2.1.74 | Rahaq2_1281 or Rahaq2_2102 or Rahaq2_4267 | -
Tetradecanoyl-CoA:(acceptor) 2,3-oxidoreductase | H(+) + myristoyl-CoA(4-) + FAD <=> H(+) + FADH2 + trans-tetradec-2-enoyl-CoA | intracellular | 1.3.3.6, 1.3.8.7, 1.3.8.8, 1.3.8.9, 1.3.99.-, 1.3.99.13, 1.3.99.3 | Rahaq2_1025 | -
Lauroyl-CoA:(acceptor) 2,3-oxidoreductase | H(+) + lauroyl-CoA(4-) + FAD <=> H(+) + FADH2 + trans-dodec-2-enoyl-CoA(4-) | intracellular | 1.3.3.6, 1.3.8.7, 1.3.8.8, 1.3.99.-, 1.3.99.13, 1.3.99.3 | Rahaq2_1025 | -
Decanoyl-CoA:(acceptor) 2,3-oxidoreductase | H(+) + FADH2 + trans-dec-2-enoyl-CoA <=> H(+) + decanoyl-CoA + FAD | intracellular | 1.3.3.6, 1.3.8.7, 1.3.8.8, 1.3.99.-, 1.3.99.13, 1.3.99.3 | Rahaq2_1025 | -
Octanoyl-CoA:oxygen 2-oxidoreductase | H(+) + octanoyl-CoA(4-) + FAD <=> H(+) + FADH2 + trans-oct-2-enoyl-CoA | intracellular | 1.3.3.6, 1.3.8.7, 1.3.8.8, 1.3.99.-, 1.3.99.13, 1.3.99.3 | Rahaq2_1025 | -
Hexanoyl-CoA:(acceptor) 2,3-oxidoreductase | H(+) + FADH2 + trans-hex-2-enoyl-CoA <=> H(+) + hexanoyl-CoA + FAD | intracellular | 1.3.3.6, 1.3.8.1, 1.3.8.7, 1.3.8.8, 1.3.99.-, 1.3.99.13, 1.3.99.2, 1.3.99.3 | Rahaq2_1025 | -
Butanoyl-CoA:oxygen 2-oxidoreductase | H(+) + crotonoyl-CoA(4-) + FADH2 <=> H(+) + butanoyl-CoA + FAD | intracellular | 1.3.3.6, 1.3.8.1, 1.3.8.7, 1.3.99.-, 1.3.99.2, 1.3.99.3 | Rahaq2_1025 | -
Long-chain-fatty-acid:[acyl-carrier-protein] ligase (AMP-forming) | ATP + oleate + holo-[acyl-carrier protein] <=> diphosphate(3-) + AMP + acyl-[acyl-carrier protein] | intracellular | 6.2.1.20 | Rahaq2_0884 | -
Palmitate:CoA ligase (AMP-forming) | diphosphate(3-) + AMP + palmitoyl-CoA <=> palmitate + CoA + ATP | intracellular | 6.2.1.12, 6.2.1.3 | Rahaq2_2149 or Rahaq2_3839 | -
cis,cis-3,6-Dodecadienoyl-CoA delta3-cis-delta2-trans-isomerase | trans,cis-Lauro-2,6-dienoyl-CoA <=> cis,cis-3,6-Dodecadienoyl-CoA | intracellular | 5.3.3.8 | Rahaq2_1281 or Rahaq2_4267 | -